SRR9205683.asm1 (Gibbons-Lab/2021_microbiome_course_data): Alternate Carbon, Levulinate Metabolism
Organism: an organism or community that the file does not name
7 reactions and 2 genes.
The model file names no subsystems; reactions are grouped by the subsystem or pathway that their identifiers have in BiGG, VMH, KEGG or MetaCyc, so a group may be only a fragment of its pathway.

- 4 Oxopentanoate + ATP + CoA => 4 Oxopentanoyl CoA + AMP + Diphosphate in the cytosol. Levulinate CoA ligase, encoded by k141_70_170.
- 4 Oxopentanoyl CoA + H+ + NADH => 4 Hydroxypentanoyl CoA + NAD+ in the cytosol. 4 Oxopentanoyl CoA 4 dehydrogenase (NAD), encoded by k141_36_67.
- 4 Hydroxypentanoyl CoA + ATP => 4 Phosphooxypentanoyl CoA + ADP + H+ in the cytosol. 4 Hydroxypentanoyl CoA kinase, no gene assigned.
- 4 Phosphooxypentanoyl CoA => 3 Pentenoyl CoA + Phosphate in the cytosol. 4 (Phosphooxy pentanoyl CoA mutase, no gene assigned.
- 3 Pentenoyl CoA <=> 2 Pentenoyl CoA in the cytosol. 4 (Phosphooxy pentanoyl CoA mutase, no gene assigned.
- 2 Pentenoyl CoA + H2O => 3-Hydroxypentoyl-CoA in the cytosol. 4 (Phosphooxy pentanoyl CoA mutase, no gene assigned.
- 4 Oxopentanoyl CoA + H+ + NADPH => 4 Hydroxypentanoyl CoA + NADP+ in the cytosol. 4 Oxopentanoyl CoA 4 dehydrogenase (NADP), encoded by k141_36_67.